Organism: Neisseria macacae ATCC 33926
Category: Metabolite Pathway / Metabolic
Propagated by homology from SMP0002075

Description
The degradation of deoxycytidine starts with deoxycytidine being introduced into the cytosol through either a nupG or nupC symporter. Once inside, it can can be degrade through water,a hydrogen ion and a deoxycytidien deaminsa resultin in the release of a ammonium and a a deoxyuridine. The deoxyuridine is then degraded through a uracil phosphorylase resulting in the release of a deoxyribose 1-phosphate and a uracil. The degradation of thymidine starts with thymidine being introduced into the cytosol through either a nupG or nupC symporter. Thymidine is then degrades through a phosphorylase resulting in the release of a thymine and a deoxyribose 1-phosphate.

Pathway: Pyrimidine Deoxyribonucleosides Degradation (SMP0502236)